KBase model GCF_000063525.1: Thiamine metabolism
Organism: Synechococcus sp. RCC307
5 reactions and 4 genes.
The model file names no subsystems; reactions are grouped by the subsystem or pathway that their identifiers have in BiGG, VMH, KEGG or MetaCyc, so a group may be only a fragment of its pathway.

reaction | equation | compartment | EC | gene rule | PMID
glycine oxidase | Glycine -> 3 H+ + Iminoglycine | cytosol | 1.4.3.19 | SYNRCC307_RS11340 | -
1-Deoxy-D-xylulose-5-phosphate pyruvate-lyase (carboxylating) | Pyruvate + H+ + Glyceraldehyde3-phosphate -> CO2 + 1-deoxy-D-xylulose5-phosphate | cytosol | 2.2.1.7 | SYNRCC307_RS06635 | -
ATP:4-amino-2-methyl-5-phosphomethylpyrimidine phosphotransferase | ATP + H+ + 4-Amino-5-phosphomethyl-2-methylpyrimidine -> ADP + 4-Amino-2-methyl-5-diphosphomethylpyrimidine | cytosol | 2.7.4.7 | - | -
2-methyl-4-amino-5-hydroxymethylpyrimidine-diphosphate:4-methyl-5-(2-phosphoethyl)-thiazole 2-methyl-4-aminopyridine-5-methenyltransferase | 4-Methyl-5--2-phosphoethyl-thiazole + 4-Amino-2-methyl-5-diphosphomethylpyrimidine <-> PPi + Thiamine phosphate | cytosol | 2.5.1.3 | SYNRCC307_RS08295 | -
ATP:thiamin-phosphate phosphotransferase | ATP + H+ + Thiamine phosphate <-> ADP + TPP | cytosol | 2.7.4.16 | SYNRCC307_RS00145 | -